One subsystem of iJN1463_JS (janisshin/putidaBMCA), a genome-scale metabolic model of Pseudomonas putida KT2440: 4 reactions and 9 genes.
The model file names no subsystems; reactions are grouped by the subsystem or pathway that their identifiers have in BiGG, VMH, KEGG or MetaCyc, so a group may be only a fragment of its pathway.

1. 3-cis-2-trans-enoyl-CoA isomerase, EC 5.3.3.8
   Tetradecenoyl-CoA (n-C14:1CoA) → Trans-Tetradec-2-enoyl-CoA  (cytosol)
   Genes: fadB

2. Acetyl-CoA carboxylase, EC 6.4.1.2
   Acetyl-CoA + ATP + Bicarbonate → ADP + H+ + Malonyl CoA + Phosphate  (cytosol)
   Genes: accA and accB and accC and accD

3. Malonyl-CoA-ACP transacylase, EC 2.3.1.85, 2.3.1.86, 2.3.1.0, 2.3.1.39, 2.3.1.-
   Acyl carrier protein + Malonyl CoA ⇌ Coenzyme A + Malonyl-[acyl-carrier protein]  (cytosol)
   Genes: acpP and fabD

4. Beta-ketoacyl-ACP synthase (2), EC 2.3.1.180
   Acetyl-CoA + H+ + Malonyl-[acyl-carrier protein] → Acetoacetyl-ACP + CO2 + Coenzyme A  (cytosol)
   Genes: PP_4379 or PP_4545

Genes: PP_4379, PP_4545, acpP, fabD, fadB, accA, accB, accC, accD

Subsystem: Membrane Lipid Metabolism